Metabolic pathways - Parafrankia sp. EAN1pec (part 5 of 8)
KEGG pathway fre01100
Organism: Parafrankia sp. EAN1pec (Prokaryotes > Bacteria > Actinomycetota > Parafrankia)
Projected from a reference pathway through KEGG orthologs, so not all of it need apply to this organism.

## Further reactions
  3-Oxotetradecanoyl-[acp] <=> (3R)-3-Hydroxytetradecanoyl-[acyl-carrier protein]. (3R)-3-Hydroxytetradecanoyl-[acyl-carrier protein] + NADP+ <=> 3-Oxotetradecanoyl-[acp] + NADPH + H+ (R04566, EC 1.1.1.100). Catalysed by 3-oxoacyl-[acyl-carrier protein] reductase: Franean1_2395, Franean1_2699, Franean1_2898, Franean1_2938, Franean1_3110, Franean1_3383, Franean1_3927, Franean1_4114, Franean1_6397.
  Tetradecanoyl-[acp] + Malonyl-[acyl-carrier protein] <=> 3-Oxohexadecanoyl-[acp]. Tetradecanoyl-[acp] + Malonyl-[acyl-carrier protein] <=> 3-Oxohexadecanoyl-[acp] + CO2 + Acyl-carrier protein (R04968, EC 2.3.1.179). Catalysed by 3-oxoacyl-[acyl-carrier-protein] synthase II: Franean1_1262, Franean1_5372.
  3-Oxohexadecanoyl-[acp] <=> (3R)-3-Hydroxypalmitoyl-[acyl-carrier protein]. (3R)-3-Hydroxypalmitoyl-[acyl-carrier protein] + NADP+ <=> 3-Oxohexadecanoyl-[acp] + NADPH + H+ (R04543, EC 1.1.1.100). Catalysed by 3-oxoacyl-[acyl-carrier protein] reductase: Franean1_2395, Franean1_2699, Franean1_2898, Franean1_2938, Franean1_3110, Franean1_3383, Franean1_3927, Franean1_4114, Franean1_6397.
  (25R)-3alpha,7alpha,12alpha-Trihydroxy-5beta-cholestan-26-oyl-CoA <=> (25S)-3alpha,7alpha,12alpha-Trihydroxy-5beta-cholestan-26-oyl-CoA (R08734, EC 5.1.99.4). Catalysed by alpha-methylacyl-CoA racemase: Franean1_1599, Franean1_1877, Franean1_1959, Franean1_2948, Franean1_4521, Franean1_4572, Franean1_4605.
  (25R)-3alpha,7alpha-Dihydroxy-5beta-cholestanoyl-CoA <=> (25S)-3alpha,7alpha-Dihydroxy-5beta-cholestanoyl-CoA (R08739, EC 5.1.99.4). Catalysed by alpha-methylacyl-CoA racemase: Franean1_1599, Franean1_1877, Franean1_1959, Franean1_2948, Franean1_4521, Franean1_4572, Franean1_4605.
  3-Hydroxypropionyl-CoA <=> Propenoyl-CoA. 3-Hydroxypropionyl-CoA <=> Propenoyl-CoA + H2O (R03045, EC 4.2.1.17). Catalysed by 3-hydroxyacyl-CoA dehydrogenase / enoyl-CoA hydratase / 3-hydroxybutyryl-CoA epimerase: Franean1_2944.
  Propenoyl-CoA <=> Propanoyl-CoA. Propanoyl-CoA + NADP+ <=> Propenoyl-CoA + NADPH + H+ (R00919, EC 1.3.1.-). Catalysed by acrylyl-CoA reductase (NADPH): Franean1_3700.
  2-Methylfumaryl-CoA <=> 3-Methylfumaryl-CoA (R09283, EC 5.4.1.3). Catalysed by 2-methylfumaryl-CoA isomerase: Franean1_6828.
  Long-chain trans-2-enoyl-[acyl-carrier protein] => Long-chain acyl-[acyl-carrier protein]. Long-chain acyl-[acyl-carrier protein] + NAD+ <=> Long-chain trans-2-enoyl-[acyl-carrier protein] + NADH + H+ (R13261, EC 1.3.1.118). Catalysed by meromycolic acid enoyl-[acyl-carrier protein] reductase: Franean1_2226.
  Very-long-chain trans-2-enoyl-[acyl-carrier protein] => Very-long-chain acyl-[acyl-carrier protein]. Very-long-chain acyl-[acyl-carrier protein] + NAD+ <=> Very-long-chain trans-2-enoyl-[acyl-carrier protein] + NADH + H+ (R13265, EC 1.3.1.118). Catalysed by meromycolic acid enoyl-[acyl-carrier protein] reductase: Franean1_2226.
  Ultra-long-chain mono-unsaturated trans-2-enoyl-[acyl-carrier protein] <=> Ultra-long-chain mono-unsaturated acyl-[acyl-carrier protein]. Ultra-long-chain mono-unsaturated acyl-[acyl-carrier protein] + NAD+ <=> Ultra-long-chain mono-unsaturated trans-2-enoyl-[acyl-carrier protein] + NADH + H+ (R13269, EC 1.3.1.118). Catalysed by meromycolic acid enoyl-[acyl-carrier protein] reductase: Franean1_2226.
  Ultra-long-chain di-unsaturated trans-2-enoyl-[acyl-carrier protein] <=> Ultra-long-chain di-unsaturated acyl-[acyl-carrier protein]. Ultra-long-chain di-unsaturated acyl-[acyl-carrier protein] + NAD+ <=> Ultra-long-chain di-unsaturated trans-2-enoyl-[acyl-carrier protein] + NADH + H+ (R13273, EC 1.3.1.118). Catalysed by meromycolic acid enoyl-[acyl-carrier protein] reductase: Franean1_2226.
  Catechol <=> 2-Hydroxymuconate semialdehyde. Catechol + Oxygen <=> 2-Hydroxymuconate semialdehyde (R00816, EC 1.13.11.2). Catalysed by catechol 2,3-dioxygenase: Franean1_3736, Franean1_5788.
  4-Methylcatechol <=> 2-Hydroxy-5-methyl-cis,cis-muconic semialdehyde. 4-Methylcatechol + Oxygen <=> 2-Hydroxy-5-methyl-cis,cis-muconic semialdehyde (R05295, EC 1.13.11.2). Catalysed by catechol 2,3-dioxygenase: Franean1_3736, Franean1_5788.
  3-Oxo-OPC8-CoA <=> OPC6-CoA. OPC6-CoA + Acetyl-CoA <=> CoA + 3-Oxo-OPC8-CoA (R07891, EC 2.3.1.16). Catalysed by acetyl-CoA acyltransferase: Franean1_1960, Franean1_3017, Franean1_3657, Franean1_4498, Franean1_4557, Franean1_5179, Franean1_6477, Franean1_7193.
  3-Oxo-OPC6-CoA <=> OPC4-CoA. OPC4-CoA + Acetyl-CoA <=> CoA + 3-Oxo-OPC6-CoA (R07895, EC 2.3.1.16). Catalysed by acetyl-CoA acyltransferase: Franean1_1960, Franean1_3017, Franean1_3657, Franean1_4498, Franean1_4557, Franean1_5179, Franean1_6477, Franean1_7193.
  3-Oxo-OPC4-CoA <=> (+)-7-Isojasmonic acid CoA. (+)-7-Isojasmonic acid CoA + Acetyl-CoA <=> CoA + 3-Oxo-OPC4-CoA (R07899, EC 2.3.1.16). Catalysed by acetyl-CoA acyltransferase: Franean1_1960, Franean1_3017, Franean1_3657, Franean1_4498, Franean1_4557, Franean1_5179, Franean1_6477, Franean1_7193.
  2-Oxoglutarate + Acetyl-CoA <=> (R)-2-Hydroxybutane-1,2,4-tricarboxylate. Acetyl-CoA + H2O + 2-Oxoglutarate <=> (R)-2-Hydroxybutane-1,2,4-tricarboxylate + CoA (R00271, EC 2.3.3.14). Catalysed by homocitrate synthase NifV: Franean1_4071.
  (2S)-Ethylmalonyl-CoA <=> (2R)-Ethylmalonyl-CoA (R09979, EC 5.1.99.1). Catalysed by methylmalonyl-CoA/ethylmalonyl-CoA epimerase: Franean1_2507.
  (2R)-Ethylmalonyl-CoA <=> (2S)-Methylsuccinyl-CoA (R09292, EC 5.4.99.63). Catalysed by ethylmalonyl-CoA mutase: Franean1_1034.
  2-Oxoglutarate <=> L-Glutamate. L-Glutamate + NADP+ + H2O <=> 2-Oxoglutarate + Ammonia + NADPH + H+ (R00248, EC 1.4.1.13, 1.4.1.3). Catalysed by glutamate dehydrogenase (NAD(P)+): Franean1_0183; glutamate synthase (NADPH) large chain: Franean1_1935; glutamate synthase (NADPH) small chain: Franean1_1936.
  D-Erythrose 4-phosphate + Glycerone phosphate <=> Sedoheptulose 1,7-bisphosphate. Sedoheptulose 1,7-bisphosphate <=> Glycerone phosphate + D-Erythrose 4-phosphate (R01829, EC 4.1.2.13). Catalysed by fructose-bisphosphate aldolase, class II: Franean1_0217.
  5'-Methylthioadenosine <=> S-Methyl-5-thio-D-ribose 1-phosphate. 5'-Methylthioadenosine + Orthophosphate <=> Adenine + S-Methyl-5-thio-D-ribose 1-phosphate (R01402, EC 2.4.2.28). Catalysed by purine-nucleoside/S-methyl-5'-thioadenosine phosphorylase / adenosine deaminase: Franean1_5093.
  trans-Anhydromevalonate 5-phosphate <=> Isopentenyl phosphate. trans-Anhydromevalonate 5-phosphate <=> Isopentenyl phosphate + CO2 (R12895, EC 4.1.1.126). Catalysed by flavin prenyltransferase: Franean1_6113.
  Chorismate <=> 2-Amino-2-deoxyisochorismate. 2-Amino-2-deoxyisochorismate + L-Glutamate <=> Chorismate + L-Glutamine (R08956, EC 2.6.1.86). Catalysed by 2-amino-4-deoxychorismate synthase: Franean1_3620, Franean1_3878.
  2-Amino-2-deoxyisochorismate <=> (5S,6S)-6-Amino-5-hydroxycyclohexa-1,3-diene-1-carboxylate. 2-Amino-2-deoxyisochorismate + H2O <=> (5S,6S)-6-Amino-5-hydroxycyclohexa-1,3-diene-1-carboxylate + Pyruvate (R11463, EC 3.3.2.15). Catalysed by trans-2,3-dihydro-3-hydroxyanthranilic acid synthase: Franean1_3619.
  5-Methylphenazine-1-carboxylate <=> Pyocyanine. 5-Methylphenazine-1-carboxylate + NADH + Oxygen <=> Pyocyanine + NAD+ + CO2 + H2O (R11346, EC 1.14.13.218). Catalysed by 5-methylphenazine-1-carboxylate 1-monooxygenase: Franean1_5376.
  Dolichyl phosphate D-mannose + [Protein]-L-serine <=> (Man)1 (Ser/Thr)1. Dolichyl phosphate D-mannose + [Protein]-L-serine <=> Dolichyl phosphate + G13027 (R07620, EC 2.4.1.109). Catalysed by dolichyl-phosphate-mannose-protein mannosyltransferase: Franean1_0743, Franean1_3663.
  L-2-Aminoadipate <=> 2-Oxoadipate. L-2-Aminoadipate + 2-Oxoglutarate <=> 2-Oxoadipate + L-Glutamate (R01939, EC 2.6.1.39). Catalysed by 2-aminoadipate transaminase: Franean1_1670, Franean1_6710.
  D-Glycerate <=> 2-Phospho-D-glycerate. D-Glycerate + ATP <=> 2-Phospho-D-glycerate + ADP (R08572, EC 2.7.1.165). Catalysed by glycerate 2-kinase: Franean1_5723.
  Glycolate + Oxygen <=> Glyoxylate + Hydrogen peroxide (R00475, EC 1.1.3.15). Catalysed by glycolate dehydrogenase FAD-linked subunit: Franean1_2018.
  Glyoxylate + L-Glutamate <=> 2-Oxoglutarate + Glycine. Glycine + 2-Oxoglutarate <=> Glyoxylate + L-Glutamate (R00372, EC 2.6.1.-). Catalysed by 2-aminoadipate transaminase: Franean1_1670, Franean1_6710.
  Glyoxylate <=> Glycine. L-Alanine + Glyoxylate <=> Pyruvate + Glycine (R00369, EC 2.6.1.-). Catalysed by 2-aminoadipate transaminase: Franean1_1670, Franean1_6710.
  Malonyl-[acp] methyl ester <=> 3-Ketoglutaryl-[acp] methyl ester. Malonyl-[acp] methyl ester + Malonyl-[acyl-carrier protein] <=> 3-Ketoglutaryl-[acp] methyl ester + CO2 + Acyl-carrier protein (R10115, EC 2.3.1.179). Catalysed by 3-oxoacyl-[acyl-carrier-protein] synthase II: Franean1_1262, Franean1_5372.
  3-Ketoglutaryl-[acp] methyl ester <=> 3-Hydroxyglutaryl-[acp] methyl ester. 3-Ketoglutaryl-[acp] methyl ester + NADPH + H+ <=> 3-Hydroxyglutaryl-[acp] methyl ester + NADP+ (R10116, EC 1.1.1.100). Catalysed by 3-oxoacyl-[acyl-carrier protein] reductase: Franean1_2395, Franean1_2699, Franean1_2898, Franean1_2938, Franean1_3110, Franean1_3383, Franean1_3927, Franean1_4114, Franean1_6397.
  Glutaryl-[acp] methyl ester <=> 3-Ketopimeloyl-[acp] methyl ester. Glutaryl-[acp] methyl ester + Malonyl-[acyl-carrier protein] <=> 3-Ketopimeloyl-[acp] methyl ester + CO2 + Acyl-carrier protein (R10119, EC 2.3.1.179). Catalysed by 3-oxoacyl-[acyl-carrier-protein] synthase II: Franean1_1262, Franean1_5372.
  3-Ketopimeloyl-[acp] methyl ester <=> 3-Hydroxypimeloyl-[acp] methyl ester. 3-Ketopimeloyl-[acp] methyl ester + NADPH + H+ <=> 3-Hydroxypimeloyl-[acp] methyl ester + NADP+ (R10120, EC 1.1.1.100). Catalysed by 3-oxoacyl-[acyl-carrier protein] reductase: Franean1_2395, Franean1_2699, Franean1_2898, Franean1_2938, Franean1_3110, Franean1_3383, Franean1_3927, Franean1_4114, Franean1_6397.
  Demethylmenaquinol <=> Menaquinol. Demethylmenaquinol + S-Adenosyl-L-methionine <=> Menaquinol + S-Adenosyl-L-homocysteine (R09736, EC 2.1.1.163). Catalysed by demethylmenaquinone methyltransferase / 2-methoxy-6-polyprenyl-1,4-benzoquinol methylase: Franean1_6097.
  beta-D-Glucuronoside <=> D-Glucuronate. H2O + beta-D-Glucuronoside <=> D-Glucuronate + Alcohol (R01478, EC 3.2.1.31). Catalysed by beta-glucuronidase: Franean1_3195, Franean1_3255.
  Xylitol <=> D-Xylulose. Xylitol + NAD+ <=> D-Xylulose + NADH + H+ (R01896, EC 1.1.1.14). Catalysed by L-iditol 2-dehydrogenase: Franean1_7070.
  D-Xylulose <=> D-Xylulose 5-phosphate. ATP + D-Xylulose <=> ADP + D-Xylulose 5-phosphate (R01639, EC 2.7.1.17). Catalysed by xylulokinase: Franean1_4666.
  (GlcA)2 (GlcNAc)1 (S)1 <=> (GlcA)1 (GlcNAc)1 (S)1. G13040 + H2O <=> G09660 + D-Glucuronate (R07818, EC 3.2.1.31). Catalysed by beta-glucuronidase: Franean1_3195, Franean1_3255.
  (GlcA)1 (GlcNAc)1 (S)1 <=> (GlcA)1 (GlcNAc)1. G09660 + H2O <=> G02632 + Sulfate (R07819, EC 3.1.6.14). Catalysed by N-acetylglucosamine-6-sulfatase: Franean1_4926.
  Tetracycline <=> Chlortetracycline. Tetracycline + FADH2 + Cl- + Oxygen + H+ <=> Chlortetracycline + FAD + 2 H2O (R11478, EC 1.14.19.49). Catalysed by tetracycline 7-halogenase / FADH2 O2-dependent halogenase: Franean1_6189.
  5-Carboxy-2-pentenoyl-CoA <=> (3S)-3-Hydroxyadipyl-CoA. 5-Carboxy-2-pentenoyl-CoA + H2O <=> (3S)-3-Hydroxyadipyl-CoA (R06942, EC 4.2.1.17). Catalysed by 3-hydroxyacyl-CoA dehydrogenase / enoyl-CoA hydratase / 3-hydroxybutyryl-CoA epimerase: Franean1_2944.
  (3S)-3-Hydroxyadipyl-CoA <=> 3-Oxoadipyl-CoA. (3S)-3-Hydroxyadipyl-CoA + NAD+ <=> 3-Oxoadipyl-CoA + NADH + H+ (R06941, EC 1.1.1.157, 1.1.1.35). Catalysed by 3-hydroxybutyryl-CoA dehydrogenase: Franean1_1037, Franean1_2189; 3-hydroxyacyl-CoA dehydrogenase / enoyl-CoA hydratase / 3-hydroxybutyryl-CoA epimerase: Franean1_2944.
  3-Oxoadipyl-CoA <=> Succinyl-CoA. Succinyl-CoA + Acetyl-CoA <=> CoA + 3-Oxoadipyl-CoA (R00829, EC 2.3.1.16). Catalysed by acetyl-CoA acyltransferase: Franean1_1960, Franean1_3017, Franean1_3657, Franean1_4498, Franean1_4557, Franean1_5179, Franean1_6477, Franean1_7193.
  L-Galactose <=> L-Galactono-1,4-lactone. L-Galactose + NAD+ <=> L-Galactono-1,4-lactone + NADH + H+ (R07675, EC 1.1.1.122). Catalysed by D-threo-aldose 1-dehydrogenase: Franean1_0447.
  Oxaloacetate <=> L-Aspartate. L-Aspartate + 2-Oxoglutarate <=> Oxaloacetate + L-Glutamate (R00355, EC 2.6.1.1). Catalysed by aspartate aminotransferase: Franean1_6064.
  Pyruvate <=> L-Alanine. L-Alanine + 2-Oxoglutarate <=> Pyruvate + L-Glutamate (R00258, EC 2.6.1.2). Catalysed by alanine-synthesizing transaminase: Franean1_7259.
  5,10-Methylenetetrahydromethanopterin <=> 5-Methyl-5,6,7,8-tetrahydromethanopterin. 5,10-Methylenetetrahydromethanopterin + Reduced coenzyme F420 <=> 5-Methyl-5,6,7,8-tetrahydromethanopterin + Coenzyme F420 (R04464, EC 1.5.98.2). Catalysed by 5,10-methylenetetrahydromethanopterin reductase: Franean1_4778.
  Sirohydrochlorin <=> Siroheme. Siroheme + 2 H+ <=> Fe2+ + Sirohydrochlorin (R02864, EC 4.99.1.4). Catalysed by sirohydrochlorin ferrochelatase: Franean1_6101.
  Anthraniloyl-CoA <=> 2-Methylquinolin-4-ol. Anthraniloyl-CoA + 2 Malonyl-CoA <=> 2-Methylquinolin-4-ol + 3 CO2 + 3 CoA (R12049, EC 2.3.1.-). Catalysed by acyl carrier protein: Franean1_1263, Franean1_3968, Franean1_5351, Franean1_5755, Franean1_6430.
  Indoleglycerol phosphate <=> Indole. Indoleglycerol phosphate <=> Indole + D-Glyceraldehyde 3-phosphate (R02340, EC 4.2.1.20). Catalysed by tryptophan synthase alpha chain: Franean1_1933; tryptophan synthase beta chain: Franean1_1932.
  Nitrogen <=> Ammonia. 16 ATP + Nitrogen + 8 Reduced ferredoxin + 8 H+ + 16 H2O <=> 16 Orthophosphate + 16 ADP + 8 Oxidized ferredoxin + 2 Ammonia + Hydrogen (R05185, EC 1.18.6.1). Catalysed by nitrogenase molybdenum-iron protein alpha chain: Franean1_6880; nitrogenase iron protein NifH: Franean1_6881; nitrogenase molybdenum-iron protein beta chain: Franean1_6879.
  Acetate <=> Acetyl phosphate. ATP + Acetate <=> ADP + Acetyl phosphate (R00315, EC 2.7.2.1). Catalysed by acetate kinase: Franean1_1197.
  Acetate <=> Acetyl-CoA. ATP + Acetate + CoA <=> AMP + Diphosphate + Acetyl-CoA (R00235, EC 6.2.1.1). Catalysed by acetyl-CoA synthetase: Franean1_1068, Franean1_3235.
  5,10-Methylenetetrahydrofolate <=> 5-Methyltetrahydrofolate. 5-Methyltetrahydrofolate + NAD+ <=> 5,10-Methylenetetrahydrofolate + NADH + H+ (R07168, EC 1.5.1.54). Catalysed by methylenetetrahydrofolate reductase (NADH): Franean1_5126.
  2-Oxo-3-hydroxy-4-phosphobutanoate <=> O-Phospho-4-hydroxy-L-threonine. O-Phospho-4-hydroxy-L-threonine + 2-Oxoglutarate <=> 2-Oxo-3-hydroxy-4-phosphobutanoate + L-Glutamate (R05085, EC 2.6.1.52). Catalysed by phosphoserine aminotransferase: Franean1_7228.
  Pyridoxine phosphate <=> Pyridoxal phosphate. Pyridoxine phosphate + Oxygen <=> Hydrogen peroxide + Pyridoxal phosphate (R00278, EC 1.4.3.5). Catalysed by pyridoxamine 5'-phosphate oxidase: Franean1_7230.
  L-4-Hydroxyphenylglycine + L-Arginine + L-Serine <=> Nocardicin G. 5 ATP + 3 L-4-Hydroxyphenylglycine + L-Arginine + L-Serine + H2O <=> 5 AMP + 5 Diphosphate + Nocardicin G + L-4-Hydroxyphenylglycyl-L-arginine (R10880). Catalysed by MbtH protein: Franean1_3059, Franean1_5943.
  D-Galactonate <=> 2-Dehydro-3-deoxy-D-galactonate. D-Galactonate <=> 2-Dehydro-3-deoxy-D-galactonate + H2O (R03033, EC 4.2.1.6). Catalysed by galactonate dehydratase: Franean1_4678.
  2-[(L-Alanin-3-ylcarbamoyl)methyl]-2-hydroxybutanedioate <=> 2-[(2-Aminoethylcarbamoyl)methyl]-2-hydroxybutanedioate. 2-[(L-Alanin-3-ylcarbamoyl)methyl]-2-hydroxybutanedioate <=> 2-[(2-Aminoethylcarbamoyl)methyl]-2-hydroxybutanedioate + CO2 (R12309, EC 4.1.1.117). Catalysed by 2-[(L-alanin-3-ylcarbamoyl)methyl]-2-hydroxybutanedioate decarboxylase: Franean1_0663.
  2-trans,6-trans-Farnesal <=> Farnesoic acid. 2-trans,6-trans-Farnesal + NAD+ + H2O <=> Farnesoic acid + NADH + H+ (R08146, EC 1.2.1.3). Catalysed by aldehyde dehydrogenase (NAD+): Franean1_0346, Franean1_0618, Franean1_1787, Franean1_2715, Franean1_3281, Franean1_3699, Franean1_4287, Franean1_4456, Franean1_4515, Franean1_4526, Franean1_4593, Franean1_4733, Franean1_5389, Franean1_6855, Franean1_6857, Franean1_7185.
  (S)-Malate <=> Glyoxylate. (S)-Malate + CoA <=> Acetyl-CoA + H2O + Glyoxylate (R00472, EC 2.3.3.9). Catalysed by malate synthase: Franean1_6970.
  Maleic acid <=> Fumarate (R01087, EC 5.2.1.1). Catalysed by maleate isomerase: Franean1_3132, Franean1_3716.
  L-Threonine <=> 2-Oxobutanoate. L-Threonine <=> 2-Oxobutanoate + Ammonia (R00996, EC 4.3.1.19). Catalysed by threonine dehydratase: Franean1_5988.
  (Gal)1 (GlcNAc)2 (S)2 <=> (Gal)1 (GlcNAc)2 (S)1. G13073 + H2O <=> G13074 + Sulfate (R07808, EC 3.1.6.14). Catalysed by N-acetylglucosamine-6-sulfatase: Franean1_4926.
  7,8-Dihydroneopterin 3'-triphosphate <=> 6-Pyruvoyltetrahydropterin. 7,8-Dihydroneopterin 3'-triphosphate <=> 6-Pyruvoyltetrahydropterin + Triphosphate (R04286, EC 4.2.3.12). Catalysed by 6-pyruvoyltetrahydropterin/6-carboxytetrahydropterin synthase: Franean1_2838.
  L-Serine <=> O-Acetyl-L-serine. L-Serine + Acetyl-CoA <=> O-Acetyl-L-serine + CoA (R00586, EC 2.3.1.30). Catalysed by serine O-acetyltransferase: Franean1_6429.
  UDP-N-acetyl-alpha-D-glucosamine <=> UDP-N-acetyl-3-(1-carboxyvinyl)-D-glucosamine. Phosphoenolpyruvate + UDP-N-acetyl-alpha-D-glucosamine <=> UDP-N-acetyl-3-(1-carboxyvinyl)-D-glucosamine + Orthophosphate (R00660, EC 2.5.1.7). Catalysed by UDP-N-acetylglucosamine 1-carboxyvinyltransferase: Franean1_1030, Franean1_1126.
  Very-long-chain acyl-CoA <=> Very-long-chain alpha-carboxyacyl-CoA. ATP + Very-long-chain acyl-CoA + HCO3- <=> ADP + Orthophosphate + Very-long-chain alpha-carboxyacyl-CoA (R13256, EC 6.4.1.-). Catalysed by acetyl-CoA/propionyl-CoA/long-chain acyl-CoA carboxylase, biotin carboxylase, biotin carboxyl carrier protein: Franean1_5916; propionyl-CoA/long-chain acyl-CoA carboxylase carboxyl transferase subunit: Franean1_5914; acyl-CoA carboxylase epsilon subunit: Franean1_5915.
  (2R)-O-Phospho-3-sulfolactate <=> (2R)-3-Sulfolactate. (2R)-O-Phospho-3-sulfolactate + H2O <=> (2R)-3-Sulfolactate + Orthophosphate (R05789, EC 3.1.3.71). Catalysed by 2-phosphosulfolactate phosphatase: Franean1_2076.
  (2R)-3-Sulfolactate <=> 3-Sulfopyruvate. (2R)-3-Sulfolactate + NAD+ <=> 3-Sulfopyruvate + NADH + H+ (R07136, EC 1.1.1.37). Catalysed by malate dehydrogenase: Franean1_5970.
  L-Aspartate 4-semialdehyde <=> L-2,4-Diaminobutanoate. L-Glutamate + L-Aspartate 4-semialdehyde <=> 2-Oxoglutarate + L-2,4-Diaminobutanoate (R06977, EC 2.6.1.76). Catalysed by diaminobutyrate-2-oxoglutarate transaminase: Franean1_0662.
  3-Oxopropanoate <=> Acetyl-CoA. 3-Oxopropanoate + CoA + NAD+ <=> Acetyl-CoA + CO2 + NADH + H+ (R00705, EC 1.2.1.18, 1.2.1.27). Catalysed by malonate-semialdehyde dehydrogenase (acetylating) / methylmalonate-semialdehyde dehydrogenase: Franean1_3122, Franean1_3914.
  3-Oxopropanoate <=> Acetyl-CoA. 3-Oxopropanoate + CoA + NADP+ <=> Acetyl-CoA + CO2 + NADPH + H+ (R00706, EC 1.2.1.18). Catalysed by malonate-semialdehyde dehydrogenase (acetylating) / methylmalonate-semialdehyde dehydrogenase: Franean1_3122, Franean1_3914.
  O-Phospho-L-homoserine <=> L-Threonine. O-Phospho-L-homoserine + H2O <=> L-Threonine + Orthophosphate (R01466, EC 4.2.3.1). Catalysed by threonine synthase: Franean1_0176, Franean1_1006.
  Reduced FMN <=> FMN. Reduced FMN + NAD+ <=> FMN + NADH + H+ (R05705, EC 1.5.1.-). Catalysed by flavin reductase ActVB: Franean1_3492.
  2-Hydroxycyclohexane-1-carbonyl-CoA <=> 2-Oxocyclohexane-1-carbonyl-CoA. 2-Hydroxycyclohexane-1-carbonyl-CoA + NAD+ <=> 2-Oxocyclohexane-1-carbonyl-CoA + NADH + H+ (R05582, EC 1.1.1.-). Catalysed by 2-hydroxycyclohexanecarboxyl-CoA dehydrogenase: Franean1_0703, Franean1_1407, Franean1_2974, Franean1_3215, Franean1_3289, Franean1_3305, Franean1_3371, Franean1_3704, Franean1_3842, Franean1_4317, Franean1_4707, Franean1_6917, Franean1_7095.
  D-Galacturonate <=> D-Tagaturonate (R01983, EC 5.3.1.12). Catalysed by glucuronate isomerase: Franean1_3197.
  L-Serine <=> Pyruvate. L-Serine <=> Pyruvate + Ammonia (R00220, EC 4.3.1.19). Catalysed by threonine dehydratase: Franean1_5988.
  3-Aminopropanal <=> beta-Alanine. 3-Aminopropanal + NAD+ + H2O <=> beta-Alanine + NADH + H+ (R00904, EC 1.2.1.3). Catalysed by aldehyde dehydrogenase (NAD+): Franean1_0346, Franean1_0618, Franean1_1787, Franean1_2715, Franean1_3281, Franean1_3699, Franean1_4287, Franean1_4456, Franean1_4515, Franean1_4526, Franean1_4593, Franean1_4733, Franean1_5389, Franean1_6855, Franean1_6857, Franean1_7185.
  8-Amino-7-(carboxyamino)nonanoate <=> Dethiobiotin. 8-Amino-7-(carboxyamino)nonanoate + ATP <=> Dethiobiotin + ADP + Orthophosphate (R12934, EC 6.3.3.3). Catalysed by dethiobiotin synthetase: Franean1_0968.
  D-Glucose 1-phosphate <=> CDP-glucose. CTP + D-Glucose 1-phosphate <=> Diphosphate + CDP-glucose (R00956, EC 2.7.7.33). Catalysed by glucose-1-phosphate cytidylyltransferase: Franean1_0800, Franean1_6560.
  UDP-N-acetyl-alpha-D-glucosamine <=> UDP-N-acetyl-2-amino-2-deoxy-D-glucuronate. UDP-N-acetyl-alpha-D-glucosamine + 2 NAD+ + H2O <=> UDP-N-acetyl-2-amino-2-deoxy-D-glucuronate + 2 NADH + 2 H+ (R00421, EC 1.1.1.136). Catalysed by UDP-N-acetyl-D-glucosamine dehydrogenase: Franean1_2164.
  Decaprenol phosphate + UDP-N-acetyl-D-glucosamine <=> GlcNAc-pyrophosphoryldecaprenol. UDP-N-acetyl-D-glucosamine + Decaprenol phosphate <=> UMP + GlcNAc-pyrophosphoryldecaprenol (R12075, EC 2.7.8.35). Catalysed by UDP-GlcNAc:undecaprenyl-phosphate/decaprenyl-phosphate GlcNAc-1-phosphate transferase: Franean1_1014, Franean1_2161.
  GlcNAc-pyrophosphoryldecaprenol + dTDP-L-rhamnose <=> Rhamnosyl-N-acetyl-glucosaminyl-decaprenyl diphosphate. dTDP-L-rhamnose + GlcNAc-pyrophosphoryldecaprenol <=> dTDP + Rhamnosyl-N-acetyl-glucosaminyl-decaprenyl diphosphate (R12077, EC 2.4.1.289). Catalysed by N-acetylglucosaminyl-diphospho-decaprenol L-rhamnosyltransferase: Franean1_2055, Franean1_5877, Franean1_6807.
  1D-myo-Inositol 3-phosphate <=> myo-Inositol. 1D-myo-Inositol 3-phosphate + H2O <=> myo-Inositol + Orthophosphate (R01187, EC 3.1.3.25). Catalysed by myo-inositol-1(or 4)-monophosphatase: Franean1_5201.
  N4-Acetylaminobutanal <=> 4-Acetamidobutanoate. N4-Acetylaminobutanal + NAD+ + H2O <=> 4-Acetamidobutanoate + NADH + H+ (R05050, EC 1.2.1.3). Catalysed by aldehyde dehydrogenase (NAD+): Franean1_0346, Franean1_0618, Franean1_1787, Franean1_2715, Franean1_3281, Franean1_3699, Franean1_4287, Franean1_4456, Franean1_4515, Franean1_4526, Franean1_4593, Franean1_4733, Franean1_5389, Franean1_6855, Franean1_6857, Franean1_7185.
  L-Tyrosine <=> 3,4-Dihydroxy-L-phenylalanine. L-Tyrosine + Oxygen <=> 3,4-Dihydroxy-L-phenylalanine + H2O (R00731, EC 1.14.18.1). Catalysed by tyrosinase: Franean1_0747.
  Guanidinoacetate <=> Creatine. S-Adenosyl-L-methionine + Guanidinoacetate <=> S-Adenosyl-L-homocysteine + Creatine (R01883, EC 2.1.1.2). Catalysed by guanidinoacetate N-methyltransferase: Franean1_1949.
  UDP-alpha-D-galactose <=> UDP-glucose. UDP-glucose <=> UDP-alpha-D-galactose (R00291, EC 5.1.3.2). Catalysed by UDP-glucose 4-epimerase: Franean1_0963, Franean1_1270, Franean1_3526, Franean1_5661, Franean1_6137, Franean1_6656.
  2-Oxo-2,3-dihydrofuran-5-acetate <=> 3-Oxoadipate. 2-Oxo-2,3-dihydrofuran-5-acetate + H2O <=> 3-Oxoadipate (R02991, EC 3.1.1.24). Catalysed by 3-oxoadipate enol-lactonase: Franean1_1441, Franean1_1900.
  1-Acyl-sn-glycerol 3-phosphate <=> Phosphatidate. Phosphatidate + CoA <=> 1-Acyl-sn-glycerol 3-phosphate + Acyl-CoA (R02241, EC 2.3.1.51). Catalysed by 1-acyl-sn-glycerol-3-phosphate acyltransferase: Franean1_1829, Franean1_4167, Franean1_4925, Franean1_5058.
  1,2-Diacyl-sn-glycerol <=> Triacylglycerol. Triacylglycerol + CoA <=> 1,2-Diacyl-sn-glycerol + Acyl-CoA (R02251, EC 2.3.1.20). Catalysed by wax synthase / diacylglycerol O-acyltransferase: Franean1_0725, Franean1_1603, Franean1_5411.
  (S)-beta-Tyrosyl-[pcp] <=> (S)-3-Chloro-beta-tyrosyl-[pcp]. (S)-beta-Tyrosyl-[pcp] + FADH2 + Cl- + Oxygen + H+ <=> (S)-3-Chloro-beta-tyrosyl-[pcp] + FAD + 2 H2O (R11368, EC 1.14.19.-). Catalysed by flavin reductase: Franean1_0868.
  Monodechloroaminopyrrolnitrin <=> Aminopyrrolnitrin. Monodechloroaminopyrrolnitrin + FADH2 + Cl- + Oxygen + H+ <=> Aminopyrrolnitrin + FAD + 2 H2O (R11106, EC 1.14.19.-). Catalysed by tetracycline 7-halogenase / FADH2 O2-dependent halogenase: Franean1_6189.
  UDP-2-acetamido-2,6-dideoxy-beta-L-talose <=> UDP-N-acetyl-beta-L-fucosamine (R10676, EC 5.1.3.28). Catalysed by UDP-N-acetyl-L-fucosamine synthase: Franean1_5202.
  2,5-Dioxopentanoate <=> 2-Oxoglutarate. 2,5-Dioxopentanoate + NADP+ + H2O <=> 2-Oxoglutarate + NADPH + H+ (R00264, EC 1.2.1.3). Catalysed by aldehyde dehydrogenase (NAD+): Franean1_0346, Franean1_0618, Franean1_1787, Franean1_2715, Franean1_3281, Franean1_3699, Franean1_4287, Franean1_4456, Franean1_4515, Franean1_4526, Franean1_4593, Franean1_4733, Franean1_5389, Franean1_6855, Franean1_6857, Franean1_7185.
  (S)-1-Pyrroline-5-carboxylate <=> L-Proline. L-Proline + NAD+ <=> (S)-1-Pyrroline-5-carboxylate + NADH + H+ (R01248, EC 1.5.1.2). Catalysed by pyrroline-5-carboxylate reductase: Franean1_6140.
  Prephenate <=> 3-(4-Hydroxyphenyl)pyruvate. Prephenate + NAD+ <=> 3-(4-Hydroxyphenyl)pyruvate + CO2 + NADH + H+ (R01728, EC 1.3.1.12). Catalysed by prephenate dehydrogenase: Franean1_5060.
  Phosphatidate <=> CDP-diacylglycerol. CTP + Phosphatidate <=> Diphosphate + CDP-diacylglycerol (R01799, EC 2.7.7.41). Catalysed by phosphatidate cytidylyltransferase: Franean1_1165.
  Malonyl-CoA <=> 6-Methylsalicylate. Acetyl-CoA + 3 Malonyl-CoA + NADPH + H+ <=> 6-Methylsalicylate + 4 CoA + 3 CO2 + NADP+ + H2O (R07253, EC 2.3.1.165). Catalysed by 6-methylsalicylic acid synthase: Franean1_3611.
  (R)-2-Aza-beta-tyrosyl-[pcp] <=> (R)-2-Aza-3-chloro-beta-tyrosyl-[pcp]. (R)-2-Aza-beta-tyrosyl-[pcp] + FADH2 + Cl- + Oxygen + H+ <=> (R)-2-Aza-3-chloro-beta-tyrosyl-[pcp] + FAD + 2 H2O (R11393, EC 1.14.19.-). Catalysed by flavin reductase: Franean1_0868.
  12,18-Didecarboxysiroheme <=> Fe-coproporphyrin III (R12001). Catalysed by Fe-coproporphyrin III synthase: Franean1_2825.
  L-Arogenate <=> L-Phenylalanine. L-Arogenate <=> L-Phenylalanine + H2O + CO2 (R00691, EC 4.2.1.51). Catalysed by prephenate dehydratase: Franean1_1594, Franean1_1988.
  gamma-L-Glutamyl-L-cysteine <=> Glutathione. ATP + gamma-L-Glutamyl-L-cysteine + Glycine <=> ADP + Orthophosphate + Glutathione (R00497, EC 6.3.2.3). Catalysed by glutathione synthase: Franean1_5406.
  Betaine aldehyde <=> Betaine. Betaine aldehyde + NAD+ + H2O <=> Betaine + NADH + 2 H+ (R02565, EC 1.2.1.8). Catalysed by betaine-aldehyde dehydrogenase: Franean1_0951.
  Betaine aldehyde <=> Betaine. Betaine aldehyde + NADP+ + H2O <=> Betaine + NADPH + 2 H+ (R02566, EC 1.2.1.8). Catalysed by betaine-aldehyde dehydrogenase: Franean1_0951.
  Nitrite <=> Ammonia. Ammonia + 3 NAD+ + 2 H2O <=> Nitrite + 3 NADH + 3 H+ (R00787, EC 1.7.1.15). Catalysed by nitrite reductase (NADH) large subunit: Franean1_1492; nitrite reductase (NADH) small subunit: Franean1_1493.
  UDP-N-acetyl-alpha-D-glucosamine <=> UDP-N-acetyl-D-mannosamine (R00420, EC 5.1.3.14). Catalysed by UDP-N-acetylglucosamine 2-epimerase (non-hydrolysing): Franean1_0381, Franean1_2163.
  Hexadecanoic acid <=> Palmitoyl-CoA. ATP + Hexadecanoic acid + CoA <=> AMP + Palmitoyl-CoA + Diphosphate (R01280, EC 6.2.1.3). Catalysed by long-chain-fatty-acid---CoA ligase: Franean1_1820, Franean1_3706, Franean1_3708, Franean1_3960, Franean1_4305, Franean1_4558, Franean1_4754, Franean1_6473.
  Ubiquinone + NADH + H+ => Ubiquinol + NAD+. Ubiquinone + NADH + H+ + 4 H+ <=> Ubiquinol + NAD+ + 4 H+ (R11945, EC 7.1.1.2). Catalysed by NADH-quinone oxidoreductase subunit A: Franean1_6094; NADH-quinone oxidoreductase subunit D: subunit; NADH-quinone oxidoreductase subunit E: Franean1_6090; NADH-quinone oxidoreductase subunit F: Franean1_6089; NADH-quinone oxidoreductase subunit G: Franean1_6088; NADH-quinone oxidoreductase subunit H: Franean1_6087; NADH-quinone oxidoreductase subunit I: Franean1_6086; NADH-quinone oxidoreductase subunit J: Franean1_6085; NADH-quinone oxidoreductase subunit K: Franean1_6084; NADH-quinone oxidoreductase subunit L: Franean1_6083; NADH-quinone oxidoreductase subunit M: Franean1_5481, Franean1_6082; NADH-quinone oxidoreductase subunit N: Franean1_6081.
  D-Ribose 5-phosphate <=> 5-Phospho-alpha-D-ribose 1-diphosphate. ATP + D-Ribose 5-phosphate <=> AMP + 5-Phospho-alpha-D-ribose 1-diphosphate (R01049, EC 2.7.6.1). Catalysed by ribose-phosphate pyrophosphokinase: Franean1_0769.
  D-Ribose 5-phosphate + D-Glyceraldehyde 3-phosphate + L-Glutamine <=> Pyridoxal phosphate. D-Ribose 5-phosphate + D-Glyceraldehyde 3-phosphate + L-Glutamine <=> Pyridoxal phosphate + L-Glutamate + 3 H2O + Orthophosphate (R10089, EC 4.3.3.6). Catalysed by pyridoxal 5'-phosphate synthase pdxS subunit: Franean1_5149; pyridoxal 5'-phosphate synthase pdxT subunit: Franean1_5148.
  2-Oxoadipate <=> Glutaryl-CoA. 2-Oxoadipate + CoA + NAD+ <=> Glutaryl-CoA + CO2 + NADH + H+ (R01933, EC 1.2.1.-). Catalysed by dihydrolipoyl dehydrogenase: Franean1_1780, Franean1_5475.
  Cadaverine <=> N-Hydroxycadaverine. Cadaverine + FADH2 + Oxygen <=> N-Hydroxycadaverine + FAD + H2O (R13598, EC 1.14.13.-). Catalysed by putrescine/cadaverine/1,3-diaminopropane N-hydroxylase: Franean1_0659.
  Malonyl-[acyl-carrier protein] + Hexadecanoyl-[acp] <=> 3-Oxostearoyl-[acp]. Hexadecanoyl-[acp] + Malonyl-[acyl-carrier protein] <=> 3-Oxostearoyl-[acp] + Acyl-carrier protein + CO2 (R07762, EC 2.3.1.179). Catalysed by 3-oxoacyl-[acyl-carrier-protein] synthase II: Franean1_1262, Franean1_5372.
  3-Oxostearoyl-[acp] <=> (3R)-3-Hydroxyoctadecanoyl-[acyl-carrier protein]. 3-Oxostearoyl-[acp] + NADPH + H+ <=> (3R)-3-Hydroxyoctadecanoyl-[acyl-carrier protein] + NADP+ (R07763, EC 1.1.1.100). Catalysed by 3-oxoacyl-[acyl-carrier protein] reductase: Franean1_2395, Franean1_2699, Franean1_2898, Franean1_2938, Franean1_3110, Franean1_3383, Franean1_3927, Franean1_4114, Franean1_6397.
  Retinol <=> Retinal. Retinol + NAD+ <=> Retinal + NADH + H+ (R02124, EC 1.1.1.1). Catalysed by S-(hydroxymethyl)glutathione dehydrogenase / alcohol dehydrogenase: Franean1_6841; alcohol dehydrogenase, propanol-preferring: Franean1_6571.
  Hexadecanoyl-[acp] <=> Hexadecenoyl-[acyl-carrier protein]. Hexadecanoyl-[acp] + 2 Reduced ferredoxin + Oxygen + 2 H+ <=> Hexadecenoyl-[acyl-carrier protein] + 2 Oxidized ferredoxin + 2 H2O (R08161, EC 1.14.19.2). Catalysed by acyl-[acyl-carrier protein] desaturase: Franean1_3970, Franean1_6505.
  Acetoacetyl-CoA <=> Acetoacetate. Succinyl-CoA + Acetoacetate <=> Succinate + Acetoacetyl-CoA (R00410, EC 2.8.3.5). Catalysed by 3-oxoacid CoA-transferase subunit A: Franean1_4285; 3-oxoacid CoA-transferase subunit B: Franean1_4284.
